mergedModel (LewisLabUCSD/celegans_reconciliation): branched-chain alpha-keto acid dehydrogenase complex (for 2-oxoisovalerate)
Organism: Caenorhabditis elegans
4 reactions and 3 genes.

reaction | equation | compartment | EC | gene rule | PMID
R_1_2_4_4_RXN_m: 2-keto-isovalerate dehydrogenase (lipoamide) | 3-Methyl-2-oxobutanoate + [apo BCAA dehydrogenase E2 protein] N6-(lipoyl)lysine => CO2 + [apo BCAA dehydrogenase E2 protein] N6-(S-[2-methylpropanoyl]dihydrolipoyl)lysine | mitochondrion | - | (bckd-1A) or (bckd-1B) | -
R_2_3_1_168_RXN_m: Dihydrolipoyllysine-residue (2-methylpropanoyl)transferase | CoA + [apo BCAA dehydrogenase E2 protein] N6-(S-[2-methylpropanoyl]dihydrolipoyl)lysine => Isobutyryl-CoA + [apo BCAA dehydrogenase E2 protein] N6-(dihydrolipoyl)lysine | mitochondrion | - | dbt-1 | -
R_1_2_4_4_RXN_c: 2-keto-isovalerate dehydrogenase (lipoamide) | 3-Methyl-2-oxobutanoate + [apo BCAA dehydrogenase E2 protein] N6-(lipoyl)lysine => CO2 + [apo BCAA dehydrogenase E2 protein] N6-(S-[2-methylpropanoyl]dihydrolipoyl)lysine | cytosol | - | (bckd-1A) or (bckd-1B) | -
R_2_3_1_168_RXN_c: Dihydrolipoyllysine-residue (2-methylpropanoyl)transferase | CoA + [apo BCAA dehydrogenase E2 protein] N6-(S-[2-methylpropanoyl]dihydrolipoyl)lysine => Isobutyryl-CoA + [apo BCAA dehydrogenase E2 protein] N6-(dihydrolipoyl)lysine | cytosol | - | dbt-1 | -

Genes: bckd-1A, bckd-1B, dbt-1